# Sulfur metabolism - Achromobacter xylosoxidans NBRC 15126 = ATCC 27061
KEGG pathway axn00920
Organism: Achromobacter xylosoxidans NBRC 15126 = ATCC 27061 (Prokaryotes > Bacteria > Betaproteobacteria > Achromobacter)
Projected from a reference pathway through KEGG orthologs, so not all of it need apply to this organism.
Only part of this genome's gene assignments is listed here.
Class: Metabolism > Energy metabolism

Sulfur is an essential element for life and the metabolism of organic sulfur compounds plays an important role in the global sulfur cycle. Sulfur occurs in various oxidation states ranging from +6 in sulfate to -2 in sulfide (H2S). Sulfate reduction can occur in both an energy consuming assimilatory pathway and an energy producing dissimilatory pathway. The assimilatory pathway, which is found in a wide range of organisms, produces reduced sulfur compounds for the biosynthesis of S-containing amino acids and does not lead to direct excretion of sulfide. In the dissimilatory pathway, which is restricted to obligatory anaerobic bacterial and archaeal lineages, sulfate (or sulfur) is the terminal electron acceptor of the respiratory chain producing large quantities of inorganic sulfide. Both pathways start from the activation of sulfate by reaction with ATP to form adenylyl sulfate (APS). In the assimilatory pathway APS is converted to 3'-phosphoadenylyl sulfate (PAPS) and then reduced to sulfite, and sulfite is further reduced to sulfide by the assimilatory sulfite reductase. In the dissimilatory pathway APS is directly reduced to sulfite, and sulfite is further reduced to sulfide by the dissimilatory sulfite reductase. The capacity for oxidation of sulfur is quite widespread among bacteria and archaea, comprising phototrophs and chemolithoautotrophs. The SOX (sulfur-oxidation) system is a well-known sulfur oxidation pathway and is found in both photosynthetic and non-photosynthetic sulfur-oxidizing bacteria. Green sulfur bacteria and purple sulfur bacteria carry out anoxygenic photosynthesis with reduced sulfur compounds such as sulfide and elemental sulfur, as well as thiosulfate (in some species with the SOX system), as the electron donor for photoautotrophic growth. In some chemolithoautotrophic sulfur oxidizers (such as Thiobacillus denitrificans), it has been suggested that dissimilatory sulfur reduction enzymes operate in the reverse direction, forming a sulfur oxidation pathway from sulfite to APS and then to sulfate.

Reactions
- Sulfate <=> Adenylyl sulfate. ATP + Sulfate <=> Diphosphate + Adenylyl sulfate (R00529, EC 2.7.7.4). Catalysed by sulfate adenylyltransferase subunit 1: AX27061_1644; sulfate adenylyltransferase subunit 2: AX27061_1643.
- Thiosulfate => Sulfite. Thiosulfate + Cyanide ion <=> Sulfite + Thiocyanate (R01931, EC 2.8.1.1). Catalysed by thiosulfate/3-mercaptopyruvate sulfurtransferase: AX27061_1702.
- Tetrathionate => Thiosulfate. Tetrathionate + 2 e- <=> 2 Thiosulfate (R10150). Catalysed by tetrathionate reductase subunit A: AX27061_2248; tetrathionate reductase subunit B: AX27061_2246; tetrathionate reductase subunit C: AX27061_2247.

Other genes on the map
- AX27061_1641: Sulfate and thiosulfate import ATP-binding protein CysA [K02045; EC 7.3.2.3]
- AX27061_1639: Sulfate transport system permease protein CysT [K02046]
- AX27061_1640: Sulfate transport system permease protein CysW [K02047]
- AX27061_3136: Taurine transport ATP-binding protein TauB [K10831; EC 7.6.2.7]
- AX27061_2878: putative taurine-binding periplasmic protein [K15551]
- AX27061_3135: Taurine-binding periplasmic protein TauA [K15551]
- AX27061_2877: hypothetical protein [K15552]
- AX27061_3137: Taurine transport system permease protein TauC [K15552]
- AX27061_0070: hypothetical protein [K15553]
- AX27061_0330: Alkanesulfonates-binding protein [K15553]
- AX27061_2119: ABC-type nitrate/sulfonate/bicarbonate transport system, periplasmic component [K15553]
- AX27061_2177: ABC-type nitrate/sulfonate/bicarbonate transport system periplasmic component-like protein [K15553]
- AX27061_2961: Alkanesulfonates-binding protein [K15553]
- AX27061_4815: Hydroxymethylpyrimidine ABC transporter, substrate-binding component [K15553]
- AX27061_0068: ABC transporter, permease component [K15554]
- AX27061_0332: Alkanesulfonates transport system permease protein [K15554]
- AX27061_2120: Alkanesulfonates transport system permease protein [K15554]
- AX27061_2176: binding-protein-dependent transport systems inner membrane component [K15554]
- AX27061_2962: Alkanesulfonates transport system permease protein [K15554]
- AX27061_2963: Alkanesulfonates transport system permease protein [K15554]
- AX27061_4813: Alkanesulfonates transport system permease protein [K15554]
- AX27061_0069: ABC-transporter, ATP-binding component [K15555; EC 7.6.2.14]
- AX27061_0337: Alkanesulfonates/Sulfonate ABC transporter ATP-binding protein [K15555; EC 7.6.2.14]
- AX27061_2121: Alkanesulfonates ABC transporter ATP-binding protein [K15555; EC 7.6.2.14]
- AX27061_2175: ABC-type nitrate/sulfonate/bicarbonate transport system [K15555; EC 7.6.2.14]
- AX27061_2964: Alkanesulfonates ABC transporter ATP-binding protein [K15555; EC 7.6.2.14]
- AX27061_4814: ABC-type nitrate/sulfonate/bicarbonate transport system, ATPase component [K15555; EC 7.6.2.14]
- AX27061_1638: Sulfate and thiosulfate binding protein CysP [K23163]

Modules complete in this genome
- Assimilatory sulfate reduction, sulfate => H2S (M00176)
